Pathway: Glycolysis / Gluconeogenesis - Burkholderia pseudomallei 1026b
KEGG pathway bpz00010
Organism: Burkholderia pseudomallei 1026b (Prokaryotes > Bacteria > Betaproteobacteria > Burkholderia)
Genes are placed on KEGG's reference pathway by orthology. The organism may not use every step.
Only part of this genome's gene assignments is listed here.
Class: Metabolism > Carbohydrate metabolism

## Glycolysis (Embden-Meyerhof pathway), glucose => pyruvate (module M00001, complete in this genome)
Step 1: alpha-D-Glucose => alpha-D-Glucose 6-phosphate. ATP + alpha-D-Glucose <=> ADP + alpha-D-Glucose 6-phosphate (R01786, EC 2.7.1.2). Catalysed by glucokinase: glk (BP1026B_I0707).
Step 2: alpha-D-Glucose 6-phosphate <=> D-Fructose 6-phosphate (R13199, EC 5.3.1.9). Catalysed by glucose-6-phosphate isomerase: pgi (BP1026B_I1348).
Step 3: D-Fructose 6-phosphate => D-Fructose 1,6-bisphosphate. ATP + D-Fructose 6-phosphate <=> ADP + D-Fructose 1,6-bisphosphate (R00756, EC 2.7.1.11). Catalysed by 6-phosphofructokinase 2: BP1026B_II2099.
Step 4: D-Fructose 1,6-bisphosphate <=> Glycerone phosphate + D-Glyceraldehyde 3-phosphate (R01068, EC 4.1.2.13). Catalysed by fructose-bisphosphate aldolase, class II: cbbA (BP1026B_I2752).
Step 5: Glycerone phosphate <=> D-Glyceraldehyde 3-phosphate. D-Glyceraldehyde 3-phosphate <=> Glycerone phosphate (R01015, EC 5.3.1.1). Catalysed by triosephosphate isomerase (TIM): tpiA (BP1026B_I2346).
Step 6: D-Glyceraldehyde 3-phosphate <=> 3-Phospho-D-glyceroyl phosphate. D-Glyceraldehyde 3-phosphate + Orthophosphate + NAD+ <=> 3-Phospho-D-glyceroyl phosphate + NADH + H+ (R01061, EC 1.2.1.12). Catalysed by glyceraldehyde 3-phosphate dehydrogenase (phosphorylating): gapA (BP1026B_I0357).
Step 7: 3-Phospho-D-glyceroyl phosphate <=> 3-Phospho-D-glycerate. ATP + 3-Phospho-D-glycerate <=> ADP + 3-Phospho-D-glyceroyl phosphate (R01512, EC 2.7.2.3). Catalysed by phosphoglycerate kinase: pgk (BP1026B_I2754).
Step 8: 3-Phospho-D-glycerate <=> 2-Phospho-D-glycerate. 2-Phospho-D-glycerate <=> 3-Phospho-D-glycerate (R01518, EC 5.4.2.11). Catalysed by 2,3-bisphosphoglycerate-dependent phosphoglycerate mutase: gpmA (BP1026B_I3063); 2,3-bisphosphoglycerate-dependent phosphoglycerate mutase: BP1026B_I0409.
Step 9: 2-Phospho-D-glycerate <=> Phosphoenolpyruvate. 2-Phospho-D-glycerate <=> Phosphoenolpyruvate + H2O (R00658, EC 4.2.1.11). Catalysed by enolase 1/2/3: eno (BP1026B_I1060).
Step 10: Phosphoenolpyruvate => Pyruvate. ATP + Pyruvate <=> ADP + Phosphoenolpyruvate (R00200, EC 2.7.1.40). Catalysed by pyruvate kinase: pykA (BP1026B_I2753), pyk (BP1026B_II0144).

## Gluconeogenesis, oxaloacetate => fructose-6P (module M00003, complete in this genome)
Step 1: Oxaloacetate => Phosphoenolpyruvate. GTP + Oxaloacetate <=> GDP + Phosphoenolpyruvate + CO2 (R00431, EC 4.1.1.32). Catalysed by phosphoenolpyruvate carboxykinase (GTP): pckG (BP1026B_I2215). Alternatively: ITP + Oxaloacetate <=> IDP + Phosphoenolpyruvate + CO2 (R00726, EC 4.1.1.32). Catalysed by phosphoenolpyruvate carboxykinase (GTP): pckG.
Step 2: Phosphoenolpyruvate <=> 2-Phospho-D-glycerate. Reaction R00658 (eno), as in step 9 of module M00001.
Step 3: 2-Phospho-D-glycerate <=> 3-Phospho-D-glycerate. Reaction R01518 (gpmA, BP1026B_I0409), as in step 8 of module M00001.
Step 4: 3-Phospho-D-glycerate <=> 3-Phospho-D-glyceroyl phosphate. Reaction R01512 (pgk), as in step 7 of module M00001.
Step 5: 3-Phospho-D-glyceroyl phosphate <=> D-Glyceraldehyde 3-phosphate. Reaction R01061 (gapA), as in step 6 of module M00001.
Step 6: D-Glyceraldehyde 3-phosphate <=> Glycerone phosphate. Reaction R01015 (tpiA), as in step 5 of module M00001.
Step 7: Glycerone phosphate + D-Glyceraldehyde 3-phosphate <=> D-Fructose 1,6-bisphosphate. Reaction R01068 (cbbA), as in step 4 of module M00001.
Step 8: D-Fructose 1,6-bisphosphate => D-Fructose 6-phosphate. D-Fructose 1,6-bisphosphate + H2O <=> D-Fructose 6-phosphate + Orthophosphate (R00762, EC 3.1.3.11). Catalysed by fructose-1,6-bisphosphatase I: fbp (BP1026B_I0765).

## Pyruvate oxidation, pyruvate => acetyl-CoA (module M00307, complete in this genome)
Step 1: Pyruvate + Thiamin diphosphate => 2-(alpha-Hydroxyethyl)thiamine diphosphate. Pyruvate + Thiamin diphosphate <=> 2-(alpha-Hydroxyethyl)thiamine diphosphate + CO2 (R00014, EC 1.2.4.1). Catalysed by pyruvate dehydrogenase E1 component: aceE (BP1026B_I1028), BP1026B_II1830.
Step 2: 2-(alpha-Hydroxyethyl)thiamine diphosphate + Enzyme N6-(lipoyl)lysine <=> [Dihydrolipoyllysine-residue acetyltransferase] S-acetyldihydrolipoyllysine + Thiamin diphosphate (R03270, EC 1.2.4.1). Catalysed by pyruvate dehydrogenase E1 component: aceE, BP1026B_II1830.
Step 3: [Dihydrolipoyllysine-residue acetyltransferase] S-acetyldihydrolipoyllysine <=> Acetyl-CoA + Enzyme N6-(dihydrolipoyl)lysine. Acetyl-CoA + Enzyme N6-(dihydrolipoyl)lysine <=> CoA + [Dihydrolipoyllysine-residue acetyltransferase] S-acetyldihydrolipoyllysine (R02569, EC 2.3.1.12). Catalysed by pyruvate dehydrogenase E2 component (dihydrolipoyllysine-residue acetyltransferase): pdhB (BP1026B_I1029).
Alternative to steps 1-3: Pyruvate => Acetyl-CoA. Pyruvate + CoA + NAD+ <=> Acetyl-CoA + CO2 + NADH + H+ (R00209, EC 1.2.1.104). Catalysed by pyruvate dehydrogenase E1 component: aceE, BP1026B_II1830; dihydrolipoyl dehydrogenase: BP1026B_I1030, odhL (BP1026B_I1873), lpdV (BP1026B_II2445); pyruvate dehydrogenase E2 component (dihydrolipoyllysine-residue acetyltransferase): pdhB.
Step 4: Enzyme N6-(dihydrolipoyl)lysine <=> Enzyme N6-(lipoyl)lysine. Enzyme N6-(dihydrolipoyl)lysine + NAD+ <=> Enzyme N6-(lipoyl)lysine + NADH + H+ (R07618, EC 1.8.1.4). Catalysed by dihydrolipoyl dehydrogenase: BP1026B_I1030, odhL, lpdV.

## Further reactions
alpha-D-Glucose <=> beta-D-Glucose (R01602, EC 5.1.3.3). Catalysed by aldose 1-epimerase: BP1026B_I0345.
beta-D-Glucose => beta-D-Glucose 6-phosphate. ATP + beta-D-Glucose <=> ADP + beta-D-Glucose 6-phosphate (R01600, EC 2.7.1.2). Catalysed by glucokinase: glk.
alpha-D-Glucose 6-phosphate <=> beta-D-Glucose 6-phosphate (R02739, EC 5.3.1.9). Catalysed by glucose-6-phosphate isomerase: pgi.
alpha-D-Glucose 6-phosphate <=> beta-D-Fructose 6-phosphate (R02740, EC 5.3.1.9). Catalysed by glucose-6-phosphate isomerase: pgi.
Pyruvate <=> Phosphoenolpyruvate. ATP + Pyruvate + H2O <=> AMP + Phosphoenolpyruvate + Orthophosphate (R00199, EC 2.7.9.2). Catalysed by pyruvate, water dikinase: ppsA (BP1026B_I1255).
Acetate => Acetyl-CoA. ATP + Acetate + CoA <=> AMP + Diphosphate + Acetyl-CoA (R00235, EC 6.2.1.1). Catalysed by acetyl-CoA synthetase: BP1026B_I2077, acoE (BP1026B_II0416), BP1026B_II0683.
Acetaldehyde <=> Acetate. Acetaldehyde + NAD+ + H2O <=> Acetate + NADH + H+ (R00710, EC 1.2.1.3). Catalysed by aldehyde dehydrogenase (NAD+): BP1026B_I1487, BP1026B_I2519.
Acetaldehyde <=> Acetate. Acetaldehyde + NADP+ + H2O <=> Acetate + NADPH + H+ (R00711, EC 1.2.1.-). Catalysed by aldehyde dehydrogenase: acoD (BP1026B_I3657).
Ethanol <=> Acetaldehyde. Ethanol + NADP+ <=> Acetaldehyde + NADPH + H+ (R00746, EC 1.1.1.2). Catalysed by alcohol dehydrogenase (NADP+): adhC (BP1026B_I3323).
Ethanol <=> Acetaldehyde. Ethanol + NAD+ <=> Acetaldehyde + NADH + H+ (R00754, EC 1.1.1.1). Catalysed by S-(hydroxymethyl)glutathione dehydrogenase / alcohol dehydrogenase: flhA (BP1026B_I2731); alcohol dehydrogenase, propanol-preferring: BP1026B_II2057, adhA (BP1026B_II2084).
D-Glucose 1-phosphate => alpha-D-Glucose. D-Glucose 1-phosphate + H2O <=> alpha-D-Glucose + Orthophosphate (R00947, EC 3.1.3.10). Catalysed by glucose-1-phosphatase: BP1026B_II1505.
D-Glucose 1-phosphate <=> alpha-D-Glucose 6-phosphate (R00959, EC 5.4.2.2). Catalysed by phosphomannomutase / phosphoglucomutase: pgm (BP1026B_I0653).
Ethanol => Acetaldehyde. Ethanol + Ubiquinone <=> Acetaldehyde + Ubiquinol (R09479, EC 1.1.5.5). Catalysed by alcohol dehydrogenase (quinone), cytochrome c subunit: BP1026B_I2801.

## Modules complete in this genome
Glycolysis, core module involving three-carbon compounds (M00002)
Gluconeogenesis, oxaloacetate => fructose-6P (M00003)
Glycolysis (Embden-Meyerhof pathway), glucose => pyruvate (M00001)
Pyruvate oxidation, pyruvate => acetyl-CoA (M00307)
